One subsystem of 888050.3 (emmamglass/ProbioticsAndWomensHealth), a genome-scale metabolic model of Schaalia cardiffensis F0333: 5 reactions and 4 genes.
The model file names no subsystems; reactions are grouped by the subsystem or pathway that their identifiers have in BiGG, VMH, KEGG or MetaCyc, so a group may be only a fragment of its pathway.
Identifiers like pstg:E8M01_18255 are KEGG genes, often of other species, which seem to stand in for this genome's matching genes.

1. vanillin:NAD oxidoreductase, EC 1.2.1.67
   Vanillin + H2O + NAD <-> Vanillate + NADH + 2 H+  (cytosol)
   Genes: pstg:E8M01_18255

2. nitrosobenzene:NADP+ oxidoreductase, EC 1.7.1.-
   Nitrobenzol + NADPH + H+ <-> Nitrosobenzene + H2O + NADP  (cytosol)
   Genes: ag:AAK26512

3. hydroxylaminobenzene:NADP+ oxidoreductase, EC 1.7.1.-
   NADPH + H+ + Nitrosobenzene <-> N-Hydroxyarylamine + NADP  (cytosol)
   Genes: ag:AAK26512

4. Acylamide aminohydrolase, EC 3.5.1.4
   Benzamide + H2O -> Benzoate + NH3  (cytosol)
   Genes: lagg:B0E33_10030

5. Benzoyl phosphate phosphohydrolase, EC 3.6.1.7
   Benzoyl phosphate + H2O -> Phosphate + H+ + Benzoate  (cytosol)
   Genes: actp:B6G06_06550

Genes: pstg:E8M01_18255, ag:AAK26512, lagg:B0E33_10030, actp:B6G06_06550

Subsystem: Aminobenzoate degradation